Selenocompound metabolism - Asticcacaulis sp. MM231
KEGG pathway astm00450
Organism: Asticcacaulis sp. MM231 (Prokaryotes > Bacteria > Alphaproteobacteria > Asticcacaulis)
The steps and any description are KEGG's general ones. This genome's genes are matched to them by orthology.
Only part of this genome's gene assignments is listed here.
Class: Metabolism > Metabolism of other amino acids

Reactions
  L-Selenocysteine => L-Alanine + Hydrogen selenide. L-Selenocysteine + Reduced acceptor <=> Hydrogen selenide + L-Alanine + Acceptor (R03599, EC 4.4.1.16). Catalysed by cysteine desulfurase / selenocysteine lyase: sufS (MMA231_01833).
  Selenate => Adenylyl selenate. ATP + Selenate <=> Diphosphate + Adenylyl selenate (R04929, EC 2.7.7.4). Catalysed by bifunctional enzyme CysN/CysC: cysNC (MMA231_03445); sulfate adenylyltransferase subunit 2: cysD (MMA231_03444).
  L-Selenocysteine => L-Selenocystathionine. O-Phosphorylhomoserine + L-Selenocysteine <=> L-Selenocystathionine + Orthophosphate (R04944, EC 2.5.1.48). Catalysed by cystathionine gamma-synthase: metB (MMA231_01208).
  L-Selenocystathionine => Selenohomocysteine. L-Selenocystathionine + H2O <=> Selenohomocysteine + Ammonia + Pyruvate (R04941, EC 4.4.1.13). Catalysed by cysteine-S-conjugate beta-lyase: metC (MMA231_02429), aar (MMA231_03763).
  Selenohomocysteine => L-Selenomethionine. Selenohomocysteine + 5-Methyltetrahydropteroyltri-L-glutamate <=> L-Selenomethionine + Tetrahydropteroyltri-L-glutamate (R09365, EC 2.1.1.13, 2.1.1.14). Catalysed by 5-methyltetrahydrofolate--homocysteine methyltransferase: metH_1 (MMA231_00916), metH_2 (MMA231_00920); 5-methyltetrahydropteroyltriglutamate--homocysteine methyltransferase: metE (MMA231_01105).
  L-Selenomethionine => Selenomethionyl-tRNA(Met). ATP + L-Selenomethionine + tRNA(Met) <=> AMP + Diphosphate + Selenomethionyl-tRNA(Met) (R04773, EC 6.1.1.10). Catalysed by methionyl-tRNA synthetase: metG (MMA231_02112).
  L-Selenocysteine => L-Selenocystathionine. O-Succinyl-L-homoserine + L-Selenocysteine <=> L-Selenocystathionine + Succinate (R04946, EC 2.5.1.48). Catalysed by cystathionine gamma-synthase: metB.
  Selenite => Hydrogen selenide. Hydrogen selenide + 3 NADP+ + 3 H2O <=> Selenite + 3 NADPH + 5 H+ (R03596, EC 1.8.1.9). Catalysed by thioredoxin reductase (NADPH): trxB_2 (MMA231_00802), MMA231_03325.
  Methylselenic acid => Methaneselenol. 2 NADPH + 2 H+ + Methylselenic acid <=> 2 NADP+ + 2 H2O + Methaneselenol (R09372, EC 1.8.1.9). Catalysed by thioredoxin reductase (NADPH): trxB_2, MMA231_03325.
